Amino sugar and nucleotide sugar metabolism - Planococcus sp. PAMC 21323
KEGG pathway pln00520
Organism: Planococcus sp. PAMC 21323 (Prokaryotes > Bacteria > Bacilli > Planococcus)
Projected from a reference pathway through KEGG orthologs, so not all of it need apply to this organism.
Class: Metabolism > Glycan biosynthesis and metabolism

[UDP-MurNAc biosynthesis, Fru-6P => UDP-MurNAc (module M00995, complete in this genome)]
1) D-Fructose 6-phosphate => D-Glucosamine 6-phosphate. L-Glutamine + D-Fructose 6-phosphate <=> L-Glutamate + D-Glucosamine 6-phosphate (R00768, EC 2.6.1.16). Catalysed by glutamine---fructose-6-phosphate transaminase (isomerizing): Plano_0094.
2) D-Glucosamine 6-phosphate <=> alpha-D-Glucosamine 1-phosphate. alpha-D-Glucosamine 1-phosphate <=> D-Glucosamine 6-phosphate (R02060, EC 5.4.2.10). Catalysed by phosphoglucosamine mutase: Plano_0093.
3) alpha-D-Glucosamine 1-phosphate => N-Acetyl-alpha-D-glucosamine 1-phosphate. Acetyl-CoA + alpha-D-Glucosamine 1-phosphate <=> CoA + N-Acetyl-alpha-D-glucosamine 1-phosphate (R05332, EC 2.3.1.157). Catalysed by bifunctional UDP-N-acetylglucosamine pyrophosphorylase / glucosamine-1-phosphate N-acetyltransferase: Plano_3063.
4) N-Acetyl-alpha-D-glucosamine 1-phosphate => UDP-N-acetyl-alpha-D-glucosamine. UTP + N-Acetyl-alpha-D-glucosamine 1-phosphate <=> Diphosphate + UDP-N-acetyl-alpha-D-glucosamine (R00416, EC 2.7.7.23). Catalysed by bifunctional UDP-N-acetylglucosamine pyrophosphorylase / glucosamine-1-phosphate N-acetyltransferase: Plano_3063.
5) UDP-N-acetyl-alpha-D-glucosamine => UDP-N-acetyl-3-(1-carboxyvinyl)-D-glucosamine. Phosphoenolpyruvate + UDP-N-acetyl-alpha-D-glucosamine <=> UDP-N-acetyl-3-(1-carboxyvinyl)-D-glucosamine + Orthophosphate (R00660, EC 2.5.1.7). Catalysed by UDP-N-acetylglucosamine 1-carboxyvinyltransferase: Plano_2390, Plano_2415.
6) UDP-N-acetyl-3-(1-carboxyvinyl)-D-glucosamine => UDP-N-acetylmuramate. UDP-N-acetylmuramate + NAD+ <=> UDP-N-acetyl-3-(1-carboxyvinyl)-D-glucosamine + NADH + H+ (R03191, EC 1.3.1.98). Catalysed by UDP-N-acetylmuramate dehydrogenase: Plano_0383. Alternatively: UDP-N-acetylmuramate + NADP+ <=> UDP-N-acetyl-3-(1-carboxyvinyl)-D-glucosamine + NADPH + H+ (R03192, EC 1.3.1.98). Catalysed by UDP-N-acetylmuramate dehydrogenase: Plano_0383.

[UDP-Glc biosynthesis, Glc => UDP-Glc (module M00549, complete in this genome)]
1) alpha-D-Glucose => alpha-D-Glucose 6-phosphate. ATP + alpha-D-Glucose <=> ADP + alpha-D-Glucose 6-phosphate (R01786, EC 2.7.1.2). Catalysed by glucokinase: Plano_0509.
2) alpha-D-Glucose 6-phosphate <=> D-Glucose 1-phosphate. D-Glucose 1-phosphate <=> alpha-D-Glucose 6-phosphate (R00959, EC 5.4.2.2). Catalysed by phosphoglucomutase: Plano_0829.
3) D-Glucose 1-phosphate <=> UDP-glucose. UTP + D-Glucose 1-phosphate <=> Diphosphate + UDP-glucose (R00289, EC 2.7.7.9). Catalysed by UTP--glucose-1-phosphate uridylyltransferase: Plano_2255, Plano_2280.

[GDP-Man biosynthesis, Fru-6P => GDP-Man (module M01000, partly present)]
1) D-Fructose 6-phosphate <=> D-Mannose 6-phosphate. D-Mannose 6-phosphate <=> D-Fructose 6-phosphate (R00772, EC 5.3.1.8). Catalysed by mannose-6-phosphate isomerase: Plano_2256.
2) D-Mannose 6-phosphate <=> D-Mannose 1-phosphate. Reaction R01818. No gene is listed for this step.
3) D-Mannose 1-phosphate <=> GDP-mannose. GTP + D-Mannose 1-phosphate <=> Diphosphate + GDP-mannose (R00885, EC 2.7.7.13). Catalysed by mannose-1-phosphate guanylyltransferase: Plano_2257.

[Further reactions]
  UDP-glucose => UDP-glucuronate. UDP-glucose + H2O + 2 NAD+ <=> UDP-glucuronate + 2 NADH + 2 H+ (R00286, EC 1.1.1.22). Catalysed by UDPglucose 6-dehydrogenase: Plano_2254.
  UDP-glucose <=> UDP-alpha-D-galactose (R00291, EC 5.1.3.2). Catalysed by UDP-glucose 4-epimerase: Plano_2273.
  D-Glucosamine 6-phosphate => D-Fructose 6-phosphate. D-Glucosamine 6-phosphate + H2O <=> D-Fructose 6-phosphate + Ammonia (R00765, EC 3.5.99.6). Catalysed by glucosamine-6-phosphate deaminase: Plano_0485.
  UDP-N-acetyl-alpha-D-glucosamine <=> UDP-N-acetyl-D-mannosamine (R00420, EC 5.1.3.14). Catalysed by UDP-N-acetylglucosamine 2-epimerase (non-hydrolysing): Plano_2319, Plano_2401.
  N-Acetyl-D-mannosamine 6-phosphate <=> N-Acetyl-D-glucosamine 6-phosphate. N-Acetyl-D-glucosamine 6-phosphate <=> N-Acetyl-D-mannosamine 6-phosphate (R02087, EC 5.1.3.9). Catalysed by N-acylglucosamine-6-phosphate 2-epimerase: Plano_2826.
  N-Acetyl-D-glucosamine 6-phosphate => D-Glucosamine 6-phosphate. N-Acetyl-D-glucosamine 6-phosphate + H2O <=> D-Glucosamine 6-phosphate + Acetate (R02059, EC 3.5.1.25). Catalysed by N-acetylglucosamine-6-phosphate deacetylase: Plano_0484.
  N-Acetyl-D-glucosamine => N-Acetyl-D-glucosamine 6-phosphate. Protein N(pi)-phospho-L-histidine + N-Acetyl-D-glucosamine <=> Protein histidine + N-Acetyl-D-glucosamine 6-phosphate (R05199, EC 2.7.1.193). Catalysed by N-acetylglucosamine PTS system EIICBA or EIICB component: Plano_0483.
  Chitobiose => N-Acetyl-D-glucosamine. Chitobiose + H2O <=> 2 N-Acetyl-D-glucosamine (R00022, EC 3.2.1.52). Catalysed by beta-N-acetylhexosaminidase: Plano_0481; hexosaminidase: Plano_2664.
  N-Acetylmuramic acid 6-phosphate <=> N-Acetyl-D-glucosamine 6-phosphate. (R)-Lactate + N-Acetyl-D-glucosamine 6-phosphate <=> N-Acetylmuramic acid 6-phosphate + H2O (R08555, EC 4.2.1.126). Catalysed by N-acetylmuramic acid 6-phosphate etherase: Plano_0477.
  alpha-D-Glucose 6-phosphate <=> beta-D-Fructose 6-phosphate (R02740, EC 5.3.1.9). Catalysed by glucose-6-phosphate isomerase: Plano_0706.
  alpha-D-Glucose 6-phosphate <=> D-Fructose 6-phosphate (R13199, EC 5.3.1.9). Catalysed by glucose-6-phosphate isomerase: Plano_0706.
  D-Glucose 1-phosphate <=> ADP-glucose. ATP + D-Glucose 1-phosphate <=> Diphosphate + ADP-glucose (R00948, EC 2.7.7.27). Catalysed by glucose-1-phosphate adenylyltransferase: Plano_0249, Plano_0250.
  UDP-glucose => UDP-6-sulfoquinovose. UDP-glucose + Sulfite <=> UDP-6-sulfoquinovose + H2O (R05775, EC 3.13.1.1). Catalysed by UDP-sulfoquinovose synthase: Plano_0683.
  GDP-L-fucose <=> GDP-4-dehydro-6-deoxy-D-mannose. GDP-L-fucose + NADP+ <=> GDP-4-dehydro-6-deoxy-D-mannose + NADPH + H+ (R05692, EC 1.1.1.271). Catalysed by GDP-L-fucose synthase: Plano_2263.
  D-Fructose => D-Fructose 6-phosphate. ATP + D-Fructose <=> ADP + D-Fructose 6-phosphate (R00760, EC 2.7.1.4). Catalysed by fructokinase: Plano_2634.
  D-Glucose => alpha-D-Glucose 6-phosphate. Protein N(pi)-phospho-L-histidine + D-Glucose <=> Protein histidine + alpha-D-Glucose 6-phosphate (R02738, EC 2.7.1.199). Catalysed by maltose/glucose PTS system EIICB component: Plano_2824; glucose PTS system EIICBA or EIICB component: Plano_2958.

[Other genes on the map]
  Plano_2825: N-acetylneuraminate lyase [K01639; EC 4.1.3.3]
  Plano_2320: UDP-glucose/GDP-mannose dehydrogenase [K02472; EC 1.1.1.336]
  Plano_2207: nucleotide sugar dehydrogenase [K02474; EC 1.1.1.136, 1.1.1.-]
  Plano_2328: polysaccharide biosynthesis protein [K15894; EC 4.2.1.115]
  Plano_2262: GDP-mannose 4,6-dehydratase [K01711; EC 4.2.1.47]

[Modules complete in this genome]
  UDP-Glc biosynthesis, Glc => UDP-Glc (M00549)
  UDP-GlcNAc biosynthesis, prokaryotes, Fru-6P => UDP-GlcNAc (M00909)
  UDP-MurNAc biosynthesis, Fru-6P => UDP-MurNAc (M00995)
